One subsystem of Lactobacillus similis DSM 23365 = JCM 2765 (Tjmoutinho/Lactobacillus), a genome-scale metabolic model of Secundilactobacillus similis DSM 23365 = JCM 2765: 13 reactions and 18 genes.
The model file names no subsystems; reactions are grouped by the subsystem or pathway that their identifiers have in BiGG, VMH, KEGG or MetaCyc, so a group may be only a fragment of its pathway.

reaction | equation | compartment | EC | gene rule | PMID
CDP-3,6-dideoxy-D-glucose 2-epimerase | CDPparatose <-> CDPtyvelose | cytosol | 5.1.3.10 | 1423804_._3_._peg_._1929 | -
N-Acetyl-D-glucosamine 1-phosphate 1,6-phosphomutase | N-Acetyl-D-glucosamine 6-phosphate <-> N-Acetyl-D-glucosamine1-phosphate | cytosol | 5.4.2.3 | 1423804_._3_._peg_._143 | -
UTP:N-acetyl-alpha-D-glucosamine-1-phosphate uridylyltransferase | UTP + N-Acetyl-D-glucosamine1-phosphate <-> PPi + UDP-N-acetylglucosamine | cytosol | 2.7.7.23 | (1423804_._3_._peg_._3569 or 1423804_._3_._peg_._3570 or 1423804_._3_._peg_._3571) and (1423804_._3_._peg_._3569 or 1423804_._3_._peg_._3570 or 1423804_._3_._peg_._3571) | -
UDP-N-acetyl-D-glucosamine 2-epimerase | H2O + UDP-N-acetylglucosamine -> UDP + N-Acetyl-D-mannosamine | cytosol | 3.2.1.183, 5.1.3.14 | 1423804_._3_._peg_._1929 | -
UDP-N-acetyl-D-glucosamine 4-epimerase | UDP-N-acetylglucosamine <-> UDP-N-acetyl-D-galactosamine | cytosol | 5.1.3.2, 5.1.3.7 | 1423804_._3_._peg_._2130 or 1423804_._3_._peg_._3358 | -
UDP-N-acetyl-D-glucosamine 2-epimerase | UDP-N-acetylglucosamine <-> UDP-N-acetyl-D-mannosamine | cytosol | 5.1.3.14 | 1423804_._3_._peg_._1929 | -
Phosphoenolpyruvate:UDP-N-acetyl-D-glucosamine 1-carboxyvinyl-transferase | UDP-N-acetylglucosamine + Phosphoenolpyruvate <-> Phosphate + UDP-N-acetylglucosamine enolpyruvate | cytosol | 2.5.1.7 | 1423804_._3_._peg_._2273 or 1423804_._3_._peg_._2274 or 1423804_._3_._peg_._2275 or 1423804_._3_._peg_._3296 | -
UDP-N-acetylmuramate:NADP+ oxidoreductase | NADP + UDP-MurNAc <-> NADPH + H+ + UDP-N-acetylglucosamine enolpyruvate | cytosol | 1.1.1.158, 1.3.1.98 | 1423804_._3_._peg_._3508 | -
N-Acetyl-D-glucosamine-6-phosphate amidohydrolase | H2O + N-Acetyl-D-glucosamine 6-phosphate <-> Acetate + D-Glucosamine phosphate | cytosol | 3.5.1.25 | 1423804_._3_._peg_._2814 | -
D-glucosamine-6-phosphate aminohydrolase (ketol isomerizing) | H2O + D-Glucosamine phosphate -> NH3 + D-fructose-6-phosphate | cytosol | 3.5.99.6 | 1423804_._3_._peg_._4056 or 1423804_._3_._peg_._4057 | -
D-Glucosamine 1-phosphate 1,6-phosphomutase | D-Glucosamine1-phosphate <-> D-Glucosamine phosphate | cytosol | 5.4.2.10 | 1423804_._3_._peg_._3513 or 1423804_._3_._peg_._3514 | -
Acetyl-CoA:D-glucosamine-1-phosphate N-acetyltransferase | Acetyl-CoA + D-Glucosamine1-phosphate -> CoA + H+ + N-Acetyl-D-glucosamine1-phosphate | cytosol | 2.3.1.157 | (1423804_._3_._peg_._3569 or 1423804_._3_._peg_._3570 or 1423804_._3_._peg_._3571) and (1423804_._3_._peg_._3569 or 1423804_._3_._peg_._3570 or 1423804_._3_._peg_._3571) | -
ATP:D-galacturonate 1-phosphotransferase | ATP + D-Galacturonate <-> ADP + H+ + D-Galacturonate 1-phosphate | cytosol | 2.7.1.44 | 1423804_._3_._peg_._2938 | -

Genes: 1423804_._3_._peg_._1929, 1423804_._3_._peg_._2130, 1423804_._3_._peg_._3358, 1423804_._3_._peg_._143, 1423804_._3_._peg_._2814, 1423804_._3_._peg_._4056, 1423804_._3_._peg_._4057, 1423804_._3_._peg_._3508, 1423804_._3_._peg_._2273, 1423804_._3_._peg_._2274, 1423804_._3_._peg_._2275, 1423804_._3_._peg_._3296, 1423804_._3_._peg_._3569, 1423804_._3_._peg_._3570, 1423804_._3_._peg_._3571, 1423804_._3_._peg_._2938, 1423804_._3_._peg_._3513, 1423804_._3_._peg_._3514

Subsystem: Amino sugar and nucleotide sugar metabolism